Organism: Rattus norvegicus
Category: Metabolic
Propagated by homology from PW020296

Summary
A triglyceride (TG, triacylglycerol, TAG, or triacylglyceride) is an ester derived from glycerol and three fatty acids. Triglycerides are the main constituents of body fat in humans and other animals, as well as vegetable fat. They are also present in the blood to enable the bidirectional transference of adipose fat and blood glucose from the liver, and are a major component of human skin oils. (Wikipedia) De novo biosynthesis of triglycerides is also known as the phosphatidic acid pathway, and it is mainly associated with the liver and adipose tissue. All membrane-localized enzymes are coloured dark green in the image. First, dihydroxyacetone phosphate (or glycerone phosphate) from glycolysis is used by the cytosolic enzyme glycerol-3-phosphate dehydrogenase [NAD(+)] to synthesize sn-glycerol 3-phosphate. Second, the mitochondrial outer membrane enzyme glycerol-3-phosphate acyltransferase esterifies an acyl-group to the sn-1 position of sn-glycerol 3-phosphate to form 1-acyl-sn-glycerol 3-phosphate (lysophosphatidic acid or LPA). The next three steps are localized to the endoplasmic reticulum membrane. The enzyme 1-acyl-sn-glycerol-3-phosphate acyltransferase converts LPA into phosphatidic acid (1,2-diacyl-sn-glycerol 3-phosphate) by esterifying an acyl-group to the sn-2 position of the glycerol backbone. Next, magnesium-dependent phosphatidate phosphatase catalyzes the conversion of phosphatidic acid into diacylglycerol. Last, the enzyme diacylglycerol O-acyltransferase synthesizes triacylglycerol from diacylglycerol and a fatty acyl-CoA.

Reactions among these elements
1. Dihydroxyacetone phosphate + NADH => Glycerol 3-phosphate + NAD; catalyst: Glycerol-3-phosphate dehydrogenase [NAD(+)], cytoplasmic
2. Eicosanoyl-CoA + Glycerol 3-phosphate => Coenzyme A + LysoPA(20:0/0:0); catalyst: Glycerol-3-phosphate acyltransferase (Gpat2)
3. LysoPA(20:0/0:0) + Eicosapentaenoyl-CoA => Coenzyme A + PA(20:0/20:5(5Z,8Z,11Z,14Z,17Z)); catalyst: 1-Acyl-sn-glycerol-3-phosphate acyltransferase
4. PA(20:0/20:5(5Z,8Z,11Z,14Z,17Z)) + Water => DG(20:0/20:5(5Z,8Z,11Z,14Z,17Z)/0:0) + Phosphate; catalyst: Phosphatidate phosphatase
5. DG(20:0/20:5(5Z,8Z,11Z,14Z,17Z)/0:0) + γ-Linolenoyl-CoA => TG(20:0/20:5(5Z,8Z,11Z,14Z,17Z)/18:3(6Z,9Z,12Z)) + Coenzyme A; catalyst: Diacylglycerol O-acyltransferase

Proteins
Glycerol-3-phosphate dehydrogenase [NAD(+)], cytoplasmic (Gpd1, Q5I0F4)

Metabolites
Coenzyme A; DG(20:0/20:5(5Z,8Z,11Z,14Z,17Z)/0:0); Dihydroxyacetone phosphate; Eicosanoyl-CoA; Eicosapentaenoyl-CoA; Glycerol 3-phosphate; Hydrogen Ion; LysoPA(20:0/0:0); NAD; NADH; PA(20:0/20:5(5Z,8Z,11Z,14Z,17Z)); Phosphate; TG(20:0/20:5(5Z,8Z,11Z,14Z,17Z)/18:3(6Z,9Z,12Z)); Water; γ-Linolenoyl-CoA

Pathway: De Novo Triacylglycerol Biosynthesis TG(20:0/20:5(5Z,8Z,11Z,14Z,17Z)/18:3(6Z,9Z,12Z)) (PW170966)